L_lactis_310 (DriesClose/Validation-PaRMMoSaHN): PWY-8142
Organism: an organism or community that the file does not name
5 reactions.

1. D-Glucono-1,5-lactone lactonohydrolase, EC 3.1.1.17
   H2O + Gluconolactone → H+ + GLCN  (cytosol)

2. L-Arabinono-1,5-lactone lactonohydrolase, EC 3.1.1.17
   H2O + L-Arabinono-1,5-lactone → H+ + L-Arabinonate  (cytosol)

3. L-Gulono-1,4-lactone lactonohydrolase, EC 3.1.1.17
   H2O + L-Gulonolactone ⇌ H+ + Gulonate  (cytosol)

4. epsilon-Caprolactone lactonohydrolase, EC 3.1.1.17
   H2O + 2-Oxepanone → H+ + 6-Hydroxyhexanoate  (cytosol)

5. L-Dehydroascorbate lactonohydrolase, EC 3.1.1.17
   H2O + Dehydroascorbate → 2,3-Dioxo-L-gulonate  (cytosol)